Path2Models BMID000000141869: Biosynthesis of vancomycin group antibiotics
Organism: Desulfurococcus mucosus (strain ATCC 35584 / DSM 2162 / JCM 9187 / O7/1)
1 reaction and 2 genes.
The model assigns no subsystems; reactions are grouped by the KEGG pathway of their KEGG reaction, so a group may be only a fragment of its pathway. Arrows are two-way because the pipeline did not curate directions.

1. dTDPglucose 4,6-hydro-lyase (MNXR5009_i), EC 4.2.1.46
   H2O + dTDP-4-dehydro-6-deoxy-alpha-D-glucose ⇌ dTDP-alpha-D-glucose  (intracellular)
   Genes: rfbB or MetaCyc_GHQE_1182_MONOMER
   KEGG R06513